One subsystem of AGORA 1.03 Fusobacterium nucleatum subsp. animalis 3_1_33, a genome-scale metabolic model of Fusobacterium nucleatum subsp. animalis 3_1_33: 3 reactions and 3 genes.

- dCMP + Water + proton <-> dUMP + Ammonium in the cytosol. DCMP Deaminase (EC 3.5.4.12), encoded by 469603.3.peg.1003.
- dUTP + Water -> dUMP + proton + Diphosphate in the cytosol. DUTP Diphosphatase (EC 3.6.1.-, 3.6.1.23, 3.6.1.9), encoded by 469603.3.peg.39.
- Water + P1,P4-Bis(5-uridyl) tetraphosphate; UppppU <-> 2 proton + UMP + UTP in the cytosol. P1,P4-Bis(5-nucleosyl)-tetraphosphate nucleotidohydrolase, encoded by 469603.3.peg.1222.

Genes: 469603.3.peg.1003, 469603.3.peg.39, 469603.3.peg.1222

Subsystem: Pyrimidine catabolism